B_fragilis_HM_20 (behzadk/ParaGEM): Amino Acid Metabolism
Organism: an organism or community that the file does not name
7 reactions and 6 genes.
The model file names no subsystems; reactions are grouped by the subsystem or pathway that their identifiers have in BiGG, VMH, KEGG or MetaCyc, so a group may be only a fragment of its pathway.

1. L-alanine dehydrogenase (ALAD_L), EC 1.4.1.1
   L-Alanine + H2O + Nicotinamide adenine dinucleotide -> H+ + Nicotinamide adenine dinucleotide - reduced + Ammonium + Pyruvate  (cytosol)
   Genes: EFR52129_1

2. Carboxyspermidine dehydrogenase (CSPMDDH), EC 1.5.1.43
   L-Aspartate 4-semialdehyde + H+ + Nicotinamide adenine dinucleotide phosphate - reduced + Putrescine -> H2O + Nicotinamide adenine dinucleotide phosphate + Carboxyspermidine  (cytosol)
   Genes: EFR51827_1

3. Carboxynorspermidine decarboxylase (CSPMDDC), EC 4.1.1.96
   H+ + Carboxyspermidine -> CO2 + Spermidine  (cytosol)
   Genes: EFR53377_1

4. LL-diaminopimelate aminotransferase (LDAPAT), EC 2.6.1.83
   LL-2,6-Diaminoheptanedioate + 2-Oxoglutarate -> L-Glutamate + H+ + H2O + 2,3,4,5-Tetrahydrodipicolinate  (cytosol)
   Genes: EFR53516_1

5. Phenylacetate-CoA ligase (hydroxyphenylacetate) (PACCOAL2), EC 6.2.1.-
   ATP + Coenzyme A + 4-Hydroxyphenylacetate -> AMP + Diphosphate + 4 Hydroxyphenylacetyl CoA C29H42N7O18P3S  (cytosol)
   Genes: EFR53483_1

6. Phenylacetate-CoA ligase (indoleacetate) (PACCOAL3)
   ATP + Coenzyme A + Indole 3 acetate -> AMP + Diphosphate + S-2-(indol-3-yl)acetyl-CoA  (cytosol)
   Genes: EFR53483_1

7. PUTA3, EC 1.2.1.88
   L-Glutamate 5-semialdehyde + H2O + Nicotinamide adenine dinucleotide -> L-Glutamate + 2 H+ + Nicotinamide adenine dinucleotide - reduced  (cytosol)
   Genes: EFR55161_1

Genes: EFR52129_1, EFR53377_1, EFR51827_1, EFR53516_1, EFR53483_1, EFR55161_1